Lactobacillus kunkeei strain AR114 (Tjmoutinho/Lactobacillus): Atrazine degradation
Organism: Apilactobacillus kunkeei
4 reactions and 2 genes.
The model file names no subsystems; reactions are grouped by the subsystem or pathway that their identifiers have in BiGG, VMH, KEGG or MetaCyc, so a group may be only a fragment of its pathway.

1. rxn04779 (rxn04779_c), EC 3.5.4.-
   H2O + H+ + Cyromazine <=> NH3 + N-Cyclopropylammeline  (cytosol)
   Genes: 148814_._6_._peg_._289

2. rxn04780 (rxn04780_c), EC 3.5.4.-
   H2O + H+ + N-Cyclopropylammeline <=> NH3 + N-Cyclopropylammelide  (cytosol)
   Genes: 148814_._6_._peg_._289

3. rxn04781 (rxn04781_c), EC 3.5.4.-
   H2O + H+ + N-Cyclopropylammelide <=> Cyanuric acid + Cyclopropylamine  (cytosol)
   Genes: 148814_._6_._peg_._289

4. biuret amidohydrolase (rxn03849_c), EC 3.5.1.84
   H2O + Biuret <=> NH3 + Allophanate  (cytosol)
   Genes: 148814_._6_._peg_._300